ATP-driven transport in an organism or community that the file does not name
Subsystem of SRR9220470.asm1 (Gibbons-Lab/2021_microbiome_course_data), a genome-scale metabolic model of an organism or community that the file does not name. It holds 12 reactions and 16 genes.
The model file names no subsystems; reactions are grouped by the subsystem or pathway that their identifiers have in BiGG, VMH, KEGG or MetaCyc, so a group may be only a fragment of its pathway.

1. L-arginine transport via ABC system (ARGabc), EC 3.6.3.21
   L-Arginine [extracellular space] + ATP [cytosol] + H2O [cytosol] → ADP [cytosol] + L-Arginine [cytosol] + H+ [cytosol] + Phosphate [cytosol]
   Genes: k141_11_2 or k141_11_3 or k141_2_126 or k141_2_127 or k141_2_348 or (k141_2_126 and k141_2_127) or (k141_2_126 and k141_2_127 and k141_2_129)
   Rhea 29879, 29880; MetaNetX MNXR95952

2. L-asparagine transport via ABC system (ASNabc)
   L-Asparagine [extracellular space] + ATP [cytosol] + H2O [cytosol] → ADP [cytosol] + L-Asparagine [cytosol] + H+ [cytosol] + Phosphate [cytosol]
   Genes: k141_11_2 or k141_11_3 or k141_2_126 or k141_2_127 or k141_2_348
   MetaNetX MNXR96065

3. Glycine transport via ABC system (GLYabc)
   ATP [cytosol] + Glycine [extracellular space] + H2O [cytosol] → ADP [cytosol] + Glycine [cytosol] + H+ [cytosol] + Phosphate [cytosol]
   Genes: k141_11_2 or k141_11_3 or k141_2_126 or k141_2_127 or k141_2_348
   MetaNetX MNXR100367

4. L-lysine transport via ABC system (LYSabc), EC 3.6.3.21
   ATP [cytosol] + H2O [cytosol] + L-Lysine [extracellular space] → ADP [cytosol] + H+ [cytosol] + L-Lysine [cytosol] + Phosphate [cytosol]
   Genes: k141_11_2 or k141_11_3 or k141_2_126 or k141_2_127 or k141_2_34 or k141_2_348
   Rhea 29887, 29888; MetaNetX MNXR101265

5. NAabc
   ATP [cytosol] + H2O [cytosol] + Sodium [extracellular space] → ADP [cytosol] + H+ [cytosol] + Sodium [cytosol] + Phosphate [cytosol]
   Genes: k141_13_75 or k141_13_82

6. NO3abc
   ATP [cytosol] + H2O [cytosol] + Nitrate [extracellular space] → ADP [cytosol] + H+ [cytosol] + Nitrate [cytosol] + Phosphate [cytosol]
   Genes: k141_13_192

7. PHEabc
   ATP [cytosol] + H2O [cytosol] + L-Phenylalanine [extracellular space] → ADP [cytosol] + H+ [cytosol] + L-Phenylalanine [cytosol] + Phosphate [cytosol]
   Genes: k141_11_2 or k141_11_3 or k141_2_126 or k141_2_127 or k141_2_348

8. Raffinose transport via ABC system (import) (RAFFabc)
   ATP [cytosol] + H2O [cytosol] + Raffinose [extracellular space] → ADP [cytosol] + H+ [cytosol] + Phosphate [cytosol] + Raffinose [cytosol]
   Genes: k141_18_28 and k141_18_29
   MetaNetX MNXR103417

9. L-serine transport via ABC system (SERabc)
   ATP [cytosol] + H2O [cytosol] + L-Serine [extracellular space] → ADP [cytosol] + H+ [cytosol] + Phosphate [cytosol] + L-Serine [cytosol]
   Genes: k141_11_2 or k141_11_3 or k141_2_126 or k141_2_127 or k141_2_348
   MetaNetX MNXR104351

10. L-threonine transport via ABC system (THRabc)
   ATP [cytosol] + H2O [cytosol] + L-Threonine [extracellular space] → ADP [cytosol] + H+ [cytosol] + Phosphate [cytosol] + L-Threonine [cytosol]
   Genes: k141_11_2 or k141_11_3 or k141_2_126 or k141_2_127 or k141_2_348 or (k141_19_21 and k141_19_22 and k141_19_23 and k141_19_24)
   MetaNetX MNXR104849

11. TRPabc
   ATP [cytosol] + H2O [cytosol] + L-Tryptophan [extracellular space] → ADP [cytosol] + H+ [cytosol] + Phosphate [cytosol] + L-Tryptophan [cytosol]
   Genes: k141_11_2 or k141_11_3 or k141_2_126 or k141_2_127 or k141_2_348

12. TYRabc
   ATP [cytosol] + H2O [cytosol] + L-Tyrosine [extracellular space] → ADP [cytosol] + H+ [cytosol] + Phosphate [cytosol] + L-Tyrosine [cytosol]
   Genes: k141_11_2 or k141_11_3 or k141_2_126 or k141_2_127 or k141_2_348

Genes: k141_11_2, k141_11_3, k141_2_126, k141_2_127, k141_2_348, k141_2_129, k141_2_34, k141_13_75, k141_13_82, k141_13_192, k141_18_28, k141_18_29, k141_19_21, k141_19_22, k141_19_23, k141_19_24